# Peptidoglycan biosynthesis - Francisella tularensis subsp. mediasiatica FSC147
KEGG pathway ftm00550
Organism: Francisella tularensis subsp. mediasiatica FSC147 (Prokaryotes > Bacteria > other Gammaproteobacteria > Francisella)
Projected from a reference pathway through KEGG orthologs, so not all of it need apply to this organism.
Class: Metabolism > Glycan biosynthesis and metabolism

Reactions
- UDP-N-acetyl-alpha-D-glucosamine => UDP-N-acetyl-3-(1-carboxyvinyl)-D-glucosamine. Phosphoenolpyruvate + UDP-N-acetyl-alpha-D-glucosamine <=> UDP-N-acetyl-3-(1-carboxyvinyl)-D-glucosamine + Orthophosphate (R00660, EC 2.5.1.7). Catalysed by UDP-N-acetylglucosamine 1-carboxyvinyltransferase: murA (FTM_0511).
- UDP-N-acetyl-3-(1-carboxyvinyl)-D-glucosamine => UDP-N-acetylmuramate. UDP-N-acetylmuramate + NAD+ <=> UDP-N-acetyl-3-(1-carboxyvinyl)-D-glucosamine + NADH + H+ (R03191, EC 1.3.1.98). Catalysed by UDP-N-acetylmuramate dehydrogenase: murB (FTM_0512).
- UDP-N-acetylmuramate => UDP-N-acetylmuramoyl-L-alanine. ATP + UDP-N-acetylmuramate + L-Alanine <=> ADP + Orthophosphate + UDP-N-acetylmuramoyl-L-alanine (R03193, EC 6.3.2.8). Catalysed by UDP-N-acetylmuramate--alanine ligase: murC (FTM_1610).
- UDP-N-acetylmuramoyl-L-alanine => UDP-N-acetylmuramoyl-L-alanyl-D-glutamate. ATP + UDP-N-acetylmuramoyl-L-alanine + D-Glutamate <=> ADP + Orthophosphate + UDP-N-acetylmuramoyl-L-alanyl-D-glutamate (R02783, EC 6.3.2.9). Catalysed by UDP-N-acetylmuramoylalanine--D-glutamate ligase: murD (FTM_1452).
- UDP-N-acetylmuramoyl-L-alanyl-gamma-D-glutamyl-L-lysine + D-Alanyl-D-alanine => UDPMurNAc(oyl-L-Ala-D-gamma-Glu-L-Lys-D-Ala-D-Ala). ATP + UDP-N-acetylmuramoyl-L-alanyl-gamma-D-glutamyl-L-lysine + D-Alanyl-D-alanine <=> ADP + Orthophosphate + UDPMurNAc(oyl-L-Ala-D-gamma-Glu-L-Lys-D-Ala-D-Ala) (R04573, EC 6.3.2.10). Catalysed by UDP-N-acetylmuramoyl-tripeptide--D-alanyl-D-alanine ligase: murF (FTM_0578).
- UDPMurNAc(oyl-L-Ala-D-gamma-Glu-L-Lys-D-Ala-D-Ala) + di-trans,poly-cis-Undecaprenyl phosphate => MurAc(oyl-L-Ala-D-gamma-Glu-L-Lys-D-Ala-D-Ala)-diphospho-undecaprenol. UDPMurNAc(oyl-L-Ala-D-gamma-Glu-L-Lys-D-Ala-D-Ala) + di-trans,poly-cis-Undecaprenyl phosphate <=> UMP + MurAc(oyl-L-Ala-D-gamma-Glu-L-Lys-D-Ala-D-Ala)-diphospho-undecaprenol (R05629, EC 2.7.8.13). Catalysed by phospho-N-acetylmuramoyl-pentapeptide-transferase: mraY (FTM_1453).
- MurAc(oyl-L-Ala-D-gamma-Glu-L-Lys-D-Ala-D-Ala)-diphospho-undecaprenol => Undecaprenyl-diphospho-N-acetylmuramoyl-(N-acetylglucosamine)-L-alanyl-gamma-D-glutamyl-L-lysyl-D-alanyl-D-alanine. MurAc(oyl-L-Ala-D-gamma-Glu-L-Lys-D-Ala-D-Ala)-diphospho-undecaprenol + UDP-N-acetyl-alpha-D-glucosamine <=> Undecaprenyl-diphospho-N-acetylmuramoyl-(N-acetylglucosamine)-L-alanyl-gamma-D-glutamyl-L-lysyl-D-alanyl-D-alanine + UDP (R05662, EC 2.4.1.227). Catalysed by UDP-N-acetylglucosamine--N-acetylmuramyl-(pentapeptide) pyrophosphoryl-undecaprenol N-acetylglucosamine transferase: murG (FTM_1022).
- UDP-N-acetylmuramoyl-L-alanyl-D-glutamate => UDP-N-acetylmuramoyl-L-alanyl-gamma-D-glutamyl-meso-2,6-diaminopimelate. ATP + UDP-N-acetylmuramoyl-L-alanyl-D-glutamate + meso-2,6-Diaminoheptanedioate <=> ADP + Orthophosphate + UDP-N-acetylmuramoyl-L-alanyl-gamma-D-glutamyl-meso-2,6-diaminopimelate (R02788, EC 6.3.2.13). Catalysed by UDP-N-acetylmuramoyl-L-alanyl-D-glutamate--2,6-diaminopimelate ligase: murE (FTM_0576).
- UDP-N-acetylmuramoyl-L-alanyl-gamma-D-glutamyl-meso-2,6-diaminopimelate + D-Alanyl-D-alanine => UDP-N-acetylmuramoyl-L-alanyl-D-glutamyl-6-carboxy-L-lysyl-D-alanyl-D-alanine. ATP + UDP-N-acetylmuramoyl-L-alanyl-gamma-D-glutamyl-meso-2,6-diaminopimelate + D-Alanyl-D-alanine <=> ADP + Orthophosphate + UDP-N-acetylmuramoyl-L-alanyl-D-glutamyl-6-carboxy-L-lysyl-D-alanyl-D-alanine (R04617, EC 6.3.2.10). Catalysed by UDP-N-acetylmuramoyl-tripeptide--D-alanyl-D-alanine ligase: murF.
- UDP-N-acetylmuramoyl-L-alanyl-D-glutamyl-6-carboxy-L-lysyl-D-alanyl-D-alanine + di-trans,poly-cis-Undecaprenyl phosphate => Undecaprenyl-diphospho-N-acetylmuramoyl-L-alanyl-D-glutamyl-meso-2,6-diaminopimeloyl-D-alanyl-D-alanine. UDP-N-acetylmuramoyl-L-alanyl-D-glutamyl-6-carboxy-L-lysyl-D-alanyl-D-alanine + di-trans,poly-cis-Undecaprenyl phosphate <=> UMP + Undecaprenyl-diphospho-N-acetylmuramoyl-L-alanyl-D-glutamyl-meso-2,6-diaminopimeloyl-D-alanyl-D-alanine (R05630, EC 2.7.8.13). Catalysed by phospho-N-acetylmuramoyl-pentapeptide-transferase: mraY.
- Undecaprenyl-diphospho-N-acetylmuramoyl-L-alanyl-D-glutamyl-meso-2,6-diaminopimeloyl-D-alanyl-D-alanine => Undecaprenyl-diphospho-N-acetylmuramoyl-(N-acetylglucosamine)-L-alanyl-D-glutamyl-meso-2,6-diaminopimeloyl-D-alanyl-D-alanine. Undecaprenyl-diphospho-N-acetylmuramoyl-L-alanyl-D-glutamyl-meso-2,6-diaminopimeloyl-D-alanyl-D-alanine + UDP-N-acetyl-alpha-D-glucosamine <=> Undecaprenyl-diphospho-N-acetylmuramoyl-(N-acetylglucosamine)-L-alanyl-D-glutamyl-meso-2,6-diaminopimeloyl-D-alanyl-D-alanine + UDP (R05032, EC 2.4.1.227). Catalysed by UDP-N-acetylglucosamine--N-acetylmuramyl-(pentapeptide) pyrophosphoryl-undecaprenol N-acetylglucosamine transferase: murG.
- UDP-N-acetyl-3-(1-carboxyvinyl)-D-glucosamine => UDP-N-acetylmuramate. UDP-N-acetylmuramate + NADP+ <=> UDP-N-acetyl-3-(1-carboxyvinyl)-D-glucosamine + NADPH + H+ (R03192, EC 1.3.1.98). Catalysed by UDP-N-acetylmuramate dehydrogenase: murB.
- trans,trans-Farnesyl diphosphate => di-trans,poly-cis-Undecaprenyl diphosphate. trans,trans-Farnesyl diphosphate + 8 Isopentenyl diphosphate <=> di-trans,poly-cis-Undecaprenyl diphosphate + 8 Diphosphate (R06447, EC 2.5.1.31). Catalysed by undecaprenyl diphosphate synthase: uppS (FTM_1535).

Other genes on the map
- ftsI (FTM_1387): cell division protein, peptidoglycan synthetase (PBP) [K03587; EC 3.4.16.4]
- FTM_0921: D-alanyl-D-alanine carboxypeptidase [K07258; EC 3.4.16.4]
- FTM_0911: serine-type D-Ala-D-Ala carboxypeptidase [K07259; EC 3.4.16.4, 3.4.21.-]
- vanY (FTM_1136): D-alanyl-D-alanine carboxypeptidase [K07260; EC 3.4.17.14]
